Phosphatidylinositol-glycan-specific phospholipase D (gene GPLD1, UniProt P80108, HMDBP01585, locus 6p22.1); also called GPI-PLD, GPI-specific phospholipase D, Glycoprotein phospholipase D, Glycosyl-phosphatidylinositol-specific phospholipase D, PI-G PLD (part 9 of 11)

Organism: Homo sapiens

Associated metabolites:
PA(22:6(4Z,7Z,10Z,13Z,16Z,19Z)/18:1(9Z)); PA(22:6(4Z,7Z,10Z,13Z,16Z,19Z)/18:1(9Z)-O(12,13)); PA(22:6(4Z,7Z,10Z,13Z,16Z,19Z)/18:2(10E,12Z)+=O(9)); PA(22:6(4Z,7Z,10Z,13Z,16Z,19Z)/18:2(9Z,11E)+=O(13)); PA(22:6(4Z,7Z,10Z,13Z,16Z,19Z)/18:2(9Z,12Z)); PA(22:6(4Z,7Z,10Z,13Z,16Z,19Z)/18:3(10,12,15)-OH(9)); PA(22:6(4Z,7Z,10Z,13Z,16Z,19Z)/18:3(6Z,9Z,12Z)); PA(22:6(4Z,7Z,10Z,13Z,16Z,19Z)/18:3(9,11,15)-OH(13)); PA(22:6(4Z,7Z,10Z,13Z,16Z,19Z)/18:3(9Z,12Z,15Z)); PA(22:6(4Z,7Z,10Z,13Z,16Z,19Z)/18:4(6Z,9Z,12Z,15Z)); PA(22:6(4Z,7Z,10Z,13Z,16Z,19Z)/20:0); PA(22:6(4Z,7Z,10Z,13Z,16Z,19Z)/20:1(11Z)); PA(22:6(4Z,7Z,10Z,13Z,16Z,19Z)/20:2(11Z,14Z)); PA(22:6(4Z,7Z,10Z,13Z,16Z,19Z)/20:3(5Z,11Z,14Z)-O(8,9)); PA(22:6(4Z,7Z,10Z,13Z,16Z,19Z)/20:3(5Z,8Z,11Z)); PA(22:6(4Z,7Z,10Z,13Z,16Z,19Z)/20:3(5Z,8Z,11Z)-O(14R,15S)); PA(22:6(4Z,7Z,10Z,13Z,16Z,19Z)/20:3(5Z,8Z,14Z)-O(11S,12R)); PA(22:6(4Z,7Z,10Z,13Z,16Z,19Z)/20:3(6,8,11)-OH(5)); PA(22:6(4Z,7Z,10Z,13Z,16Z,19Z)/20:3(8Z,11Z,14Z)); PA(22:6(4Z,7Z,10Z,13Z,16Z,19Z)/20:3(8Z,11Z,14Z)-2OH(5,6)); PA(22:6(4Z,7Z,10Z,13Z,16Z,19Z)/20:3(8Z,11Z,14Z)-O(5,6)); PA(22:6(4Z,7Z,10Z,13Z,16Z,19Z)/20:4(5E,8Z,12Z,14Z)-OH(11R)); PA(22:6(4Z,7Z,10Z,13Z,16Z,19Z)/20:4(5Z,7E,11Z,14Z)-OH(9)); PA(22:6(4Z,7Z,10Z,13Z,16Z,19Z)/20:4(5Z,8Z,10E,14Z)-OH(12S)); PA(22:6(4Z,7Z,10Z,13Z,16Z,19Z)/20:4(5Z,8Z,11Z,13E)+=O(15)); PA(22:6(4Z,7Z,10Z,13Z,16Z,19Z)/20:4(5Z,8Z,11Z,13E)-OH(15S)); PA(22:6(4Z,7Z,10Z,13Z,16Z,19Z)/20:4(5Z,8Z,11Z,14Z)); PA(22:6(4Z,7Z,10Z,13Z,16Z,19Z)/20:4(5Z,8Z,11Z,14Z)-OH(16R)); PA(22:6(4Z,7Z,10Z,13Z,16Z,19Z)/20:4(5Z,8Z,11Z,14Z)-OH(17)); PA(22:6(4Z,7Z,10Z,13Z,16Z,19Z)/20:4(5Z,8Z,11Z,14Z)-OH(18R)); PA(22:6(4Z,7Z,10Z,13Z,16Z,19Z)/20:4(5Z,8Z,11Z,14Z)-OH(19S)); PA(22:6(4Z,7Z,10Z,13Z,16Z,19Z)/20:4(5Z,8Z,11Z,14Z)-OH(20)); PA(22:6(4Z,7Z,10Z,13Z,16Z,19Z)/20:4(6E,8Z,11Z,13E)-2OH(5S,15S)); PA(22:6(4Z,7Z,10Z,13Z,16Z,19Z)/20:4(6E,8Z,11Z,14Z)+=O(5)); PA(22:6(4Z,7Z,10Z,13Z,16Z,19Z)/20:4(6E,8Z,11Z,14Z)-OH(5S)); PA(22:6(4Z,7Z,10Z,13Z,16Z,19Z)/20:4(6Z,8E,10E,14Z)-2OH(5S,12R)); PA(22:6(4Z,7Z,10Z,13Z,16Z,19Z)/20:4(7E,9E,11Z,13E)-3OH(5S,6R,15S)); PA(22:6(4Z,7Z,10Z,13Z,16Z,19Z)/20:4(8Z,11Z,14Z,17Z)); PA(22:6(4Z,7Z,10Z,13Z,16Z,19Z)/20:4(8Z,11Z,14Z,17Z)-2OH(5S,6R)); PA(22:6(4Z,7Z,10Z,13Z,16Z,19Z)/20:5(5Z,8Z,10E,14Z,17Z)-OH(12)); PA(22:6(4Z,7Z,10Z,13Z,16Z,19Z)/20:5(5Z,8Z,11Z,14Z,16E)-OH(18)); PA(22:6(4Z,7Z,10Z,13Z,16Z,19Z)/20:5(5Z,8Z,11Z,14Z,16E)-OH(18R)); PA(22:6(4Z,7Z,10Z,13Z,16Z,19Z)/20:5(5Z,8Z,11Z,14Z,17Z)); PA(22:6(4Z,7Z,10Z,13Z,16Z,19Z)/20:5(6E,8Z,11Z,14Z,17Z)-OH(5)); PA(22:6(4Z,7Z,10Z,13Z,16Z,19Z)/20:5(7Z,9Z,11E,13E,17Z)-3OH(5,6,15)); PA(22:6(4Z,7Z,10Z,13Z,16Z,19Z)/22:0); PA(22:6(4Z,7Z,10Z,13Z,16Z,19Z)/22:1(13Z)); PA(22:6(4Z,7Z,10Z,13Z,16Z,19Z)/22:2(13Z,16Z)); PA(22:6(4Z,7Z,10Z,13Z,16Z,19Z)/22:4(7Z,10Z,13Z,16Z)); PA(22:6(4Z,7Z,10Z,13Z,16Z,19Z)/22:5(4Z,7Z,10Z,13Z,16Z)); PA(22:6(4Z,7Z,10Z,13Z,16Z,19Z)/22:5(4Z,7Z,10Z,13Z,19Z)-O(16,17)); PA(22:6(4Z,7Z,10Z,13Z,16Z,19Z)/22:5(7Z,10Z,13Z,16Z,19Z)); PA(22:6(4Z,7Z,10Z,13Z,16Z,19Z)/22:6(4Z,7Z,10Z,12E,16Z,19Z)-OH(14)); PA(22:6(4Z,7Z,10Z,13Z,16Z,19Z)/22:6(4Z,7Z,10Z,13E,15E,19Z)-OH(17)); PA(22:6(4Z,7Z,10Z,13Z,16Z,19Z)/22:6(4Z,7Z,10Z,13Z,16Z,19Z)); PA(22:6(4Z,7Z,10Z,13Z,16Z,19Z)/22:6(4Z,7Z,11E,13Z,15E,19Z)-2OH(10S,17)); PA(22:6(4Z,7Z,10Z,13Z,16Z,19Z)/22:6(4Z,8Z,10Z,13Z,16Z,19Z)-OH(7)); PA(22:6(4Z,7Z,10Z,13Z,16Z,19Z)/22:6(5Z,7Z,10Z,13Z,16Z,19Z)-OH(4)); PA(22:6(4Z,7Z,10Z,13Z,16Z,19Z)/22:6(5Z,8E,10Z,13Z,15E,19Z)-2OH(7S, 17S)); PA(22:6(4Z,7Z,10Z,13Z,16Z,19Z)/24:0); PA(22:6(4Z,7Z,10Z,13Z,16Z,19Z)/24:1(15Z)); PA(22:6(4Z,7Z,10Z,13Z,16Z,19Z)/5-iso PGF2VI); PA(22:6(4Z,7Z,10Z,13Z,16Z,19Z)/6 keto-PGF1alpha); PA(22:6(4Z,7Z,10Z,13Z,16Z,19Z)/LTE4); PA(22:6(4Z,7Z,10Z,13Z,16Z,19Z)/PGD1); PA(22:6(4Z,7Z,10Z,13Z,16Z,19Z)/PGD2); PA(22:6(4Z,7Z,10Z,13Z,16Z,19Z)/PGE1); PA(22:6(4Z,7Z,10Z,13Z,16Z,19Z)/PGE2); PA(22:6(4Z,7Z,10Z,13Z,16Z,19Z)/PGF1alpha); PA(22:6(4Z,7Z,10Z,13Z,16Z,19Z)/PGF2alpha); PA(22:6(4Z,7Z,10Z,13Z,16Z,19Z)/PGJ2); PA(22:6(4Z,7Z,10Z,13Z,16Z,19Z)/TXB2); PA(22:6(4Z,7Z,11E,13Z,15E,19Z)-2OH(10S,17)/10:0); PA(22:6(4Z,7Z,11E,13Z,15E,19Z)-2OH(10S,17)/12:0); PA(22:6(4Z,7Z,11E,13Z,15E,19Z)-2OH(10S,17)/13:0); PA(22:6(4Z,7Z,11E,13Z,15E,19Z)-2OH(10S,17)/14:0); PA(22:6(4Z,7Z,11E,13Z,15E,19Z)-2OH(10S,17)/14:1(9Z)); PA(22:6(4Z,7Z,11E,13Z,15E,19Z)-2OH(10S,17)/15:0); PA(22:6(4Z,7Z,11E,13Z,15E,19Z)-2OH(10S,17)/16:0); PA(22:6(4Z,7Z,11E,13Z,15E,19Z)-2OH(10S,17)/16:1(9Z)); PA(22:6(4Z,7Z,11E,13Z,15E,19Z)-2OH(10S,17)/17:0); PA(22:6(4Z,7Z,11E,13Z,15E,19Z)-2OH(10S,17)/18:0); PA(22:6(4Z,7Z,11E,13Z,15E,19Z)-2OH(10S,17)/18:1(11Z)); PA(22:6(4Z,7Z,11E,13Z,15E,19Z)-2OH(10S,17)/18:1(9Z)); PA(22:6(4Z,7Z,11E,13Z,15E,19Z)-2OH(10S,17)/18:2(9Z,11Z)); PA(22:6(4Z,7Z,11E,13Z,15E,19Z)-2OH(10S,17)/18:2(9Z,12Z)); PA(22:6(4Z,7Z,11E,13Z,15E,19Z)-2OH(10S,17)/18:3(6Z,9Z,12Z)); PA(22:6(4Z,7Z,11E,13Z,15E,19Z)-2OH(10S,17)/18:3(9Z,12Z,15Z)); PA(22:6(4Z,7Z,11E,13Z,15E,19Z)-2OH(10S,17)/18:4(6Z,9Z,12Z,15Z)); PA(22:6(4Z,7Z,11E,13Z,15E,19Z)-2OH(10S,17)/19:0); PA(22:6(4Z,7Z,11E,13Z,15E,19Z)-2OH(10S,17)/19:2(10Z,13Z)); PA(22:6(4Z,7Z,11E,13Z,15E,19Z)-2OH(10S,17)/20:0); PA(22:6(4Z,7Z,11E,13Z,15E,19Z)-2OH(10S,17)/20:1(11Z)); PA(22:6(4Z,7Z,11E,13Z,15E,19Z)-2OH(10S,17)/20:2(11Z,14Z)); PA(22:6(4Z,7Z,11E,13Z,15E,19Z)-2OH(10S,17)/20:3(5Z,8Z,11Z)); PA(22:6(4Z,7Z,11E,13Z,15E,19Z)-2OH(10S,17)/20:3(8Z,11Z,14Z)); PA(22:6(4Z,7Z,11E,13Z,15E,19Z)-2OH(10S,17)/20:4(5Z,8Z,11Z,14Z)); PA(22:6(4Z,7Z,11E,13Z,15E,19Z)-2OH(10S,17)/20:4(8Z,11Z,14Z,17Z)); PA(22:6(4Z,7Z,11E,13Z,15E,19Z)-2OH(10S,17)/20:5(5Z,8Z,11Z,14Z,17Z)); PA(22:6(4Z,7Z,11E,13Z,15E,19Z)-2OH(10S,17)/21:0); PA(22:6(4Z,7Z,11E,13Z,15E,19Z)-2OH(10S,17)/22:0); PA(22:6(4Z,7Z,11E,13Z,15E,19Z)-2OH(10S,17)/22:1(13Z)); PA(22:6(4Z,7Z,11E,13Z,15E,19Z)-2OH(10S,17)/22:2(13Z,16Z)); PA(22:6(4Z,7Z,11E,13Z,15E,19Z)-2OH(10S,17)/22:4(7Z,10Z,13Z,16Z)); PA(22:6(4Z,7Z,11E,13Z,15E,19Z)-2OH(10S,17)/22:5(4Z,7Z,10Z,13Z,16Z)); PA(22:6(4Z,7Z,11E,13Z,15E,19Z)-2OH(10S,17)/22:5(7Z,10Z,13Z,16Z,19Z)); PA(22:6(4Z,7Z,11E,13Z,15E,19Z)-2OH(10S,17)/22:6(4Z,7Z,10Z,13Z,16Z,19Z)); PA(22:6(4Z,7Z,11E,13Z,15E,19Z)-2OH(10S,17)/24:0); PA(22:6(4Z,7Z,11E,13Z,15E,19Z)-2OH(10S,17)/24:1(15Z)); PA(22:6(4Z,7Z,11E,13Z,15E,19Z)-2OH(10S,17)/2:0); PA(22:6(4Z,7Z,11E,13Z,15E,19Z)-2OH(10S,17)/8:0); PA(22:6(4Z,7Z,11E,13Z,15E,19Z)-2OH(10S,17)/a-13:0); PA(22:6(4Z,7Z,11E,13Z,15E,19Z)-2OH(10S,17)/a-15:0); PA(22:6(4Z,7Z,11E,13Z,15E,19Z)-2OH(10S,17)/a-17:0); PA(22:6(4Z,7Z,11E,13Z,15E,19Z)-2OH(10S,17)/a-21:0); PA(22:6(4Z,7Z,11E,13Z,15E,19Z)-2OH(10S,17)/a-25:0); PA(22:6(4Z,7Z,11E,13Z,15E,19Z)-2OH(10S,17)/i-12:0); PA(22:6(4Z,7Z,11E,13Z,15E,19Z)-2OH(10S,17)/i-13:0); PA(22:6(4Z,7Z,11E,13Z,15E,19Z)-2OH(10S,17)/i-14:0); PA(22:6(4Z,7Z,11E,13Z,15E,19Z)-2OH(10S,17)/i-15:0); PA(22:6(4Z,7Z,11E,13Z,15E,19Z)-2OH(10S,17)/i-16:0); PA(22:6(4Z,7Z,11E,13Z,15E,19Z)-2OH(10S,17)/i-17:0); PA(22:6(4Z,7Z,11E,13Z,15E,19Z)-2OH(10S,17)/i-18:0); PA(22:6(4Z,7Z,11E,13Z,15E,19Z)-2OH(10S,17)/i-19:0); PA(22:6(4Z,7Z,11E,13Z,15E,19Z)-2OH(10S,17)/i-20:0); PA(22:6(4Z,7Z,11E,13Z,15E,19Z)-2OH(10S,17)/i-21:0); PA(22:6(4Z,7Z,11E,13Z,15E,19Z)-2OH(10S,17)/i-22:0); PA(22:6(4Z,7Z,11E,13Z,15E,19Z)-2OH(10S,17)/i-24:0); PA(22:6(4Z,7Z,11E,13Z,15E,19Z)-2OH(10S,17)/P-16:0); PA(22:6(4Z,8Z,10Z,13Z,16Z,19Z)-OH(7)/10:0); PA(22:6(4Z,8Z,10Z,13Z,16Z,19Z)-OH(7)/12:0); PA(22:6(4Z,8Z,10Z,13Z,16Z,19Z)-OH(7)/13:0); PA(22:6(4Z,8Z,10Z,13Z,16Z,19Z)-OH(7)/14:0); PA(22:6(4Z,8Z,10Z,13Z,16Z,19Z)-OH(7)/14:1(9Z)); PA(22:6(4Z,8Z,10Z,13Z,16Z,19Z)-OH(7)/15:0); PA(22:6(4Z,8Z,10Z,13Z,16Z,19Z)-OH(7)/16:0); PA(22:6(4Z,8Z,10Z,13Z,16Z,19Z)-OH(7)/16:1(9Z)); PA(22:6(4Z,8Z,10Z,13Z,16Z,19Z)-OH(7)/17:0); PA(22:6(4Z,8Z,10Z,13Z,16Z,19Z)-OH(7)/18:0); PA(22:6(4Z,8Z,10Z,13Z,16Z,19Z)-OH(7)/18:1(11Z)); PA(22:6(4Z,8Z,10Z,13Z,16Z,19Z)-OH(7)/18:1(9Z)); PA(22:6(4Z,8Z,10Z,13Z,16Z,19Z)-OH(7)/18:2(9Z,11Z)); PA(22:6(4Z,8Z,10Z,13Z,16Z,19Z)-OH(7)/18:2(9Z,12Z)); PA(22:6(4Z,8Z,10Z,13Z,16Z,19Z)-OH(7)/18:3(6Z,9Z,12Z)); PA(22:6(4Z,8Z,10Z,13Z,16Z,19Z)-OH(7)/18:3(9Z,12Z,15Z)); PA(22:6(4Z,8Z,10Z,13Z,16Z,19Z)-OH(7)/18:4(6Z,9Z,12Z,15Z)); PA(22:6(4Z,8Z,10Z,13Z,16Z,19Z)-OH(7)/19:0); PA(22:6(4Z,8Z,10Z,13Z,16Z,19Z)-OH(7)/19:2(10Z,13Z)); PA(22:6(4Z,8Z,10Z,13Z,16Z,19Z)-OH(7)/20:0); PA(22:6(4Z,8Z,10Z,13Z,16Z,19Z)-OH(7)/20:1(11Z)); PA(22:6(4Z,8Z,10Z,13Z,16Z,19Z)-OH(7)/20:2(11Z,14Z)); PA(22:6(4Z,8Z,10Z,13Z,16Z,19Z)-OH(7)/20:3(5Z,8Z,11Z)); PA(22:6(4Z,8Z,10Z,13Z,16Z,19Z)-OH(7)/20:3(8Z,11Z,14Z)); PA(22:6(4Z,8Z,10Z,13Z,16Z,19Z)-OH(7)/20:4(5Z,8Z,11Z,14Z)); PA(22:6(4Z,8Z,10Z,13Z,16Z,19Z)-OH(7)/20:4(8Z,11Z,14Z,17Z)); PA(22:6(4Z,8Z,10Z,13Z,16Z,19Z)-OH(7)/20:5(5Z,8Z,11Z,14Z,17Z)); PA(22:6(4Z,8Z,10Z,13Z,16Z,19Z)-OH(7)/21:0); PA(22:6(4Z,8Z,10Z,13Z,16Z,19Z)-OH(7)/22:0); PA(22:6(4Z,8Z,10Z,13Z,16Z,19Z)-OH(7)/22:1(13Z)); PA(22:6(4Z,8Z,10Z,13Z,16Z,19Z)-OH(7)/22:2(13Z,16Z)); PA(22:6(4Z,8Z,10Z,13Z,16Z,19Z)-OH(7)/22:4(7Z,10Z,13Z,16Z)); PA(22:6(4Z,8Z,10Z,13Z,16Z,19Z)-OH(7)/22:5(4Z,7Z,10Z,13Z,16Z)); PA(22:6(4Z,8Z,10Z,13Z,16Z,19Z)-OH(7)/22:5(7Z,10Z,13Z,16Z,19Z)); PA(22:6(4Z,8Z,10Z,13Z,16Z,19Z)-OH(7)/22:6(4Z,7Z,10Z,13Z,16Z,19Z)); PA(22:6(4Z,8Z,10Z,13Z,16Z,19Z)-OH(7)/24:0); PA(22:6(4Z,8Z,10Z,13Z,16Z,19Z)-OH(7)/24:1(15Z)); PA(22:6(4Z,8Z,10Z,13Z,16Z,19Z)-OH(7)/2:0); PA(22:6(4Z,8Z,10Z,13Z,16Z,19Z)-OH(7)/8:0); PA(22:6(4Z,8Z,10Z,13Z,16Z,19Z)-OH(7)/a-13:0); PA(22:6(4Z,8Z,10Z,13Z,16Z,19Z)-OH(7)/a-15:0); PA(22:6(4Z,8Z,10Z,13Z,16Z,19Z)-OH(7)/a-17:0); PA(22:6(4Z,8Z,10Z,13Z,16Z,19Z)-OH(7)/a-21:0); PA(22:6(4Z,8Z,10Z,13Z,16Z,19Z)-OH(7)/a-25:0); PA(22:6(4Z,8Z,10Z,13Z,16Z,19Z)-OH(7)/i-12:0); PA(22:6(4Z,8Z,10Z,13Z,16Z,19Z)-OH(7)/i-13:0); PA(22:6(4Z,8Z,10Z,13Z,16Z,19Z)-OH(7)/i-14:0); PA(22:6(4Z,8Z,10Z,13Z,16Z,19Z)-OH(7)/i-15:0); PA(22:6(4Z,8Z,10Z,13Z,16Z,19Z)-OH(7)/i-16:0); PA(22:6(4Z,8Z,10Z,13Z,16Z,19Z)-OH(7)/i-17:0); PA(22:6(4Z,8Z,10Z,13Z,16Z,19Z)-OH(7)/i-18:0); PA(22:6(4Z,8Z,10Z,13Z,16Z,19Z)-OH(7)/i-19:0); PA(22:6(4Z,8Z,10Z,13Z,16Z,19Z)-OH(7)/i-20:0); PA(22:6(4Z,8Z,10Z,13Z,16Z,19Z)-OH(7)/i-21:0); PA(22:6(4Z,8Z,10Z,13Z,16Z,19Z)-OH(7)/i-22:0); PA(22:6(4Z,8Z,10Z,13Z,16Z,19Z)-OH(7)/i-24:0); PA(22:6(4Z,8Z,10Z,13Z,16Z,19Z)-OH(7)/P-16:0); PA(22:6(5Z,7Z,10Z,13Z,16Z,19Z)-OH(4)/10:0); PA(22:6(5Z,7Z,10Z,13Z,16Z,19Z)-OH(4)/12:0); PA(22:6(5Z,7Z,10Z,13Z,16Z,19Z)-OH(4)/13:0); PA(22:6(5Z,7Z,10Z,13Z,16Z,19Z)-OH(4)/14:0); PA(22:6(5Z,7Z,10Z,13Z,16Z,19Z)-OH(4)/14:1(9Z)); PA(22:6(5Z,7Z,10Z,13Z,16Z,19Z)-OH(4)/15:0); PA(22:6(5Z,7Z,10Z,13Z,16Z,19Z)-OH(4)/16:0); PA(22:6(5Z,7Z,10Z,13Z,16Z,19Z)-OH(4)/16:1(9Z)); PA(22:6(5Z,7Z,10Z,13Z,16Z,19Z)-OH(4)/17:0); PA(22:6(5Z,7Z,10Z,13Z,16Z,19Z)-OH(4)/18:0); PA(22:6(5Z,7Z,10Z,13Z,16Z,19Z)-OH(4)/18:1(11Z)); PA(22:6(5Z,7Z,10Z,13Z,16Z,19Z)-OH(4)/18:1(9Z)); PA(22:6(5Z,7Z,10Z,13Z,16Z,19Z)-OH(4)/18:2(9Z,11Z)); PA(22:6(5Z,7Z,10Z,13Z,16Z,19Z)-OH(4)/18:2(9Z,12Z)); PA(22:6(5Z,7Z,10Z,13Z,16Z,19Z)-OH(4)/18:3(6Z,9Z,12Z)); PA(22:6(5Z,7Z,10Z,13Z,16Z,19Z)-OH(4)/18:3(9Z,12Z,15Z)); PA(22:6(5Z,7Z,10Z,13Z,16Z,19Z)-OH(4)/18:4(6Z,9Z,12Z,15Z)); PA(22:6(5Z,7Z,10Z,13Z,16Z,19Z)-OH(4)/19:0); PA(22:6(5Z,7Z,10Z,13Z,16Z,19Z)-OH(4)/19:2(10Z,13Z)); PA(22:6(5Z,7Z,10Z,13Z,16Z,19Z)-OH(4)/20:0); PA(22:6(5Z,7Z,10Z,13Z,16Z,19Z)-OH(4)/20:1(11Z)); PA(22:6(5Z,7Z,10Z,13Z,16Z,19Z)-OH(4)/20:2(11Z,14Z)); PA(22:6(5Z,7Z,10Z,13Z,16Z,19Z)-OH(4)/20:3(5Z,8Z,11Z)); PA(22:6(5Z,7Z,10Z,13Z,16Z,19Z)-OH(4)/20:3(8Z,11Z,14Z)); PA(22:6(5Z,7Z,10Z,13Z,16Z,19Z)-OH(4)/20:4(5Z,8Z,11Z,14Z)); PA(22:6(5Z,7Z,10Z,13Z,16Z,19Z)-OH(4)/20:4(8Z,11Z,14Z,17Z)); PA(22:6(5Z,7Z,10Z,13Z,16Z,19Z)-OH(4)/20:5(5Z,8Z,11Z,14Z,17Z)); PA(22:6(5Z,7Z,10Z,13Z,16Z,19Z)-OH(4)/21:0); PA(22:6(5Z,7Z,10Z,13Z,16Z,19Z)-OH(4)/22:0); PA(22:6(5Z,7Z,10Z,13Z,16Z,19Z)-OH(4)/22:1(13Z)); PA(22:6(5Z,7Z,10Z,13Z,16Z,19Z)-OH(4)/22:2(13Z,16Z)); PA(22:6(5Z,7Z,10Z,13Z,16Z,19Z)-OH(4)/22:4(7Z,10Z,13Z,16Z)); PA(22:6(5Z,7Z,10Z,13Z,16Z,19Z)-OH(4)/22:5(4Z,7Z,10Z,13Z,16Z)); PA(22:6(5Z,7Z,10Z,13Z,16Z,19Z)-OH(4)/22:5(7Z,10Z,13Z,16Z,19Z)); PA(22:6(5Z,7Z,10Z,13Z,16Z,19Z)-OH(4)/22:6(4Z,7Z,10Z,13Z,16Z,19Z)); PA(22:6(5Z,7Z,10Z,13Z,16Z,19Z)-OH(4)/24:0); PA(22:6(5Z,7Z,10Z,13Z,16Z,19Z)-OH(4)/24:1(15Z)); PA(22:6(5Z,7Z,10Z,13Z,16Z,19Z)-OH(4)/8:0); PA(22:6(5Z,7Z,10Z,13Z,16Z,19Z)-OH(4)/a-13:0); PA(22:6(5Z,7Z,10Z,13Z,16Z,19Z)-OH(4)/a-15:0); PA(22:6(5Z,7Z,10Z,13Z,16Z,19Z)-OH(4)/a-17:0); PA(22:6(5Z,7Z,10Z,13Z,16Z,19Z)-OH(4)/a-21:0); PA(22:6(5Z,7Z,10Z,13Z,16Z,19Z)-OH(4)/a-25:0); PA(22:6(5Z,7Z,10Z,13Z,16Z,19Z)-OH(4)/i-12:0); PA(22:6(5Z,7Z,10Z,13Z,16Z,19Z)-OH(4)/i-13:0); PA(22:6(5Z,7Z,10Z,13Z,16Z,19Z)-OH(4)/i-14:0); PA(22:6(5Z,7Z,10Z,13Z,16Z,19Z)-OH(4)/i-15:0); PA(22:6(5Z,7Z,10Z,13Z,16Z,19Z)-OH(4)/i-16:0); PA(22:6(5Z,7Z,10Z,13Z,16Z,19Z)-OH(4)/i-17:0); PA(22:6(5Z,7Z,10Z,13Z,16Z,19Z)-OH(4)/i-18:0); PA(22:6(5Z,7Z,10Z,13Z,16Z,19Z)-OH(4)/i-19:0); PA(22:6(5Z,7Z,10Z,13Z,16Z,19Z)-OH(4)/i-20:0); PA(22:6(5Z,7Z,10Z,13Z,16Z,19Z)-OH(4)/i-21:0); PA(22:6(5Z,7Z,10Z,13Z,16Z,19Z)-OH(4)/i-22:0); PA(22:6(5Z,7Z,10Z,13Z,16Z,19Z)-OH(4)/i-24:0); PA(22:6(5Z,7Z,10Z,13Z,16Z,19Z)-OH(4)/P-16:0); PA(22:6(5Z,8E,10Z,13Z,15E,19Z)-2OH(7S, 17S)/10:0); PA(22:6(5Z,8E,10Z,13Z,15E,19Z)-2OH(7S, 17S)/12:0); PA(22:6(5Z,8E,10Z,13Z,15E,19Z)-2OH(7S, 17S)/13:0); PA(22:6(5Z,8E,10Z,13Z,15E,19Z)-2OH(7S, 17S)/14:0); PA(22:6(5Z,8E,10Z,13Z,15E,19Z)-2OH(7S, 17S)/14:1(9Z)); PA(22:6(5Z,8E,10Z,13Z,15E,19Z)-2OH(7S, 17S)/15:0); PA(22:6(5Z,8E,10Z,13Z,15E,19Z)-2OH(7S, 17S)/16:0); PA(22:6(5Z,8E,10Z,13Z,15E,19Z)-2OH(7S, 17S)/16:1(9Z)); PA(22:6(5Z,8E,10Z,13Z,15E,19Z)-2OH(7S, 17S)/17:0); PA(22:6(5Z,8E,10Z,13Z,15E,19Z)-2OH(7S, 17S)/18:0); PA(22:6(5Z,8E,10Z,13Z,15E,19Z)-2OH(7S, 17S)/18:1(11Z)); PA(22:6(5Z,8E,10Z,13Z,15E,19Z)-2OH(7S, 17S)/18:1(9Z)); PA(22:6(5Z,8E,10Z,13Z,15E,19Z)-2OH(7S, 17S)/18:2(9Z,11Z)); PA(22:6(5Z,8E,10Z,13Z,15E,19Z)-2OH(7S, 17S)/18:2(9Z,12Z)); PA(22:6(5Z,8E,10Z,13Z,15E,19Z)-2OH(7S, 17S)/18:3(6Z,9Z,12Z)); PA(22:6(5Z,8E,10Z,13Z,15E,19Z)-2OH(7S, 17S)/18:3(9Z,12Z,15Z)); PA(22:6(5Z,8E,10Z,13Z,15E,19Z)-2OH(7S, 17S)/18:4(6Z,9Z,12Z,15Z)); PA(22:6(5Z,8E,10Z,13Z,15E,19Z)-2OH(7S, 17S)/19:0); PA(22:6(5Z,8E,10Z,13Z,15E,19Z)-2OH(7S, 17S)/19:2(10Z,13Z)); PA(22:6(5Z,8E,10Z,13Z,15E,19Z)-2OH(7S, 17S)/20:0); PA(22:6(5Z,8E,10Z,13Z,15E,19Z)-2OH(7S, 17S)/20:1(11Z)); PA(22:6(5Z,8E,10Z,13Z,15E,19Z)-2OH(7S, 17S)/20:2(11Z,14Z)); PA(22:6(5Z,8E,10Z,13Z,15E,19Z)-2OH(7S, 17S)/20:3(5Z,8Z,11Z)); PA(22:6(5Z,8E,10Z,13Z,15E,19Z)-2OH(7S, 17S)/20:3(8Z,11Z,14Z)); PA(22:6(5Z,8E,10Z,13Z,15E,19Z)-2OH(7S, 17S)/20:4(5Z,8Z,11Z,14Z)); PA(22:6(5Z,8E,10Z,13Z,15E,19Z)-2OH(7S, 17S)/20:4(8Z,11Z,14Z,17Z)); PA(22:6(5Z,8E,10Z,13Z,15E,19Z)-2OH(7S, 17S)/20:5(5Z,8Z,11Z,14Z,17Z)); PA(22:6(5Z,8E,10Z,13Z,15E,19Z)-2OH(7S, 17S)/21:0); PA(22:6(5Z,8E,10Z,13Z,15E,19Z)-2OH(7S, 17S)/22:0); PA(22:6(5Z,8E,10Z,13Z,15E,19Z)-2OH(7S, 17S)/22:1(13Z)); PA(22:6(5Z,8E,10Z,13Z,15E,19Z)-2OH(7S, 17S)/22:2(13Z,16Z)); PA(22:6(5Z,8E,10Z,13Z,15E,19Z)-2OH(7S, 17S)/22:4(7Z,10Z,13Z,16Z)); PA(22:6(5Z,8E,10Z,13Z,15E,19Z)-2OH(7S, 17S)/22:5(4Z,7Z,10Z,13Z,16Z)); PA(22:6(5Z,8E,10Z,13Z,15E,19Z)-2OH(7S, 17S)/22:5(7Z,10Z,13Z,16Z,19Z)); PA(22:6(5Z,8E,10Z,13Z,15E,19Z)-2OH(7S, 17S)/22:6(4Z,7Z,10Z,13Z,16Z,19Z)); PA(22:6(5Z,8E,10Z,13Z,15E,19Z)-2OH(7S, 17S)/24:0); PA(22:6(5Z,8E,10Z,13Z,15E,19Z)-2OH(7S, 17S)/24:1(15Z)); PA(22:6(5Z,8E,10Z,13Z,15E,19Z)-2OH(7S, 17S)/2:0); PA(22:6(5Z,8E,10Z,13Z,15E,19Z)-2OH(7S, 17S)/8:0); PA(22:6(5Z,8E,10Z,13Z,15E,19Z)-2OH(7S, 17S)/a-13:0); PA(22:6(5Z,8E,10Z,13Z,15E,19Z)-2OH(7S, 17S)/a-15:0); PA(22:6(5Z,8E,10Z,13Z,15E,19Z)-2OH(7S, 17S)/a-17:0); PA(22:6(5Z,8E,10Z,13Z,15E,19Z)-2OH(7S, 17S)/a-21:0); PA(22:6(5Z,8E,10Z,13Z,15E,19Z)-2OH(7S, 17S)/a-25:0); PA(22:6(5Z,8E,10Z,13Z,15E,19Z)-2OH(7S, 17S)/i-12:0); PA(22:6(5Z,8E,10Z,13Z,15E,19Z)-2OH(7S, 17S)/i-13:0); PA(22:6(5Z,8E,10Z,13Z,15E,19Z)-2OH(7S, 17S)/i-14:0); PA(22:6(5Z,8E,10Z,13Z,15E,19Z)-2OH(7S, 17S)/i-15:0); PA(22:6(5Z,8E,10Z,13Z,15E,19Z)-2OH(7S, 17S)/i-16:0); PA(22:6(5Z,8E,10Z,13Z,15E,19Z)-2OH(7S, 17S)/i-17:0); PA(22:6(5Z,8E,10Z,13Z,15E,19Z)-2OH(7S, 17S)/i-18:0); PA(22:6(5Z,8E,10Z,13Z,15E,19Z)-2OH(7S, 17S)/i-19:0); PA(22:6(5Z,8E,10Z,13Z,15E,19Z)-2OH(7S, 17S)/i-20:0); PA(22:6(5Z,8E,10Z,13Z,15E,19Z)-2OH(7S, 17S)/i-21:0); PA(22:6(5Z,8E,10Z,13Z,15E,19Z)-2OH(7S, 17S)/i-22:0); PA(22:6(5Z,8E,10Z,13Z,15E,19Z)-2OH(7S, 17S)/i-24:0); PA(22:6(5Z,8E,10Z,13Z,15E,19Z)-2OH(7S, 17S)/P-16:0); PA(24:0/14:0); PA(24:0/14:1(9Z)); PA(24:0/15:0); PA(24:0/16:0); PA(24:0/16:1(9Z)); PA(24:0/18:0); PA(24:0/18:1(11Z)); PA(24:0/18:1(12Z)-2OH(9,10)); PA(24:0/18:1(12Z)-O(9S,10R)); PA(24:0/18:1(9Z)); PA(24:0/18:1(9Z)-O(12,13)); PA(24:0/18:2(10E,12Z)+=O(9)); PA(24:0/18:2(9Z,11E)+=O(13)); PA(24:0/18:2(9Z,12Z)); PA(24:0/18:3(10,12,15)-OH(9)); PA(24:0/18:3(6Z,9Z,12Z)); PA(24:0/18:3(9,11,15)-OH(13)); PA(24:0/18:3(9Z,12Z,15Z)); PA(24:0/18:4(6Z,9Z,12Z,15Z)); PA(24:0/20:0); PA(24:0/20:1(11Z)); PA(24:0/20:2(11Z,14Z)); PA(24:0/20:3(5Z,11Z,14Z)-O(8,9)); PA(24:0/20:3(5Z,8Z,11Z)); PA(24:0/20:3(5Z,8Z,11Z)-O(14R,15S)); PA(24:0/20:3(5Z,8Z,14Z)-O(11S,12R)); PA(24:0/20:3(6,8,11)-OH(5)); PA(24:0/20:3(8Z,11Z,14Z)); PA(24:0/20:3(8Z,11Z,14Z)-2OH(5,6)); PA(24:0/20:3(8Z,11Z,14Z)-O(5,6)); PA(24:0/20:4(5E,8Z,12Z,14Z)-OH(11R)); PA(24:0/20:4(5Z,7E,11Z,14Z)-OH(9)); PA(24:0/20:4(5Z,8Z,10E,14Z)-OH(12S)); PA(24:0/20:4(5Z,8Z,11Z,13E)+=O(15)); PA(24:0/20:4(5Z,8Z,11Z,13E)-OH(15S)); PA(24:0/20:4(5Z,8Z,11Z,14Z)); PA(24:0/20:4(5Z,8Z,11Z,14Z)-OH(16R)); PA(24:0/20:4(5Z,8Z,11Z,14Z)-OH(17)); PA(24:0/20:4(5Z,8Z,11Z,14Z)-OH(18R)); PA(24:0/20:4(5Z,8Z,11Z,14Z)-OH(19S)); PA(24:0/20:4(5Z,8Z,11Z,14Z)-OH(20)); PA(24:0/20:4(6E,8Z,11Z,13E)-2OH(5S,15S)); PA(24:0/20:4(6E,8Z,11Z,14Z)+=O(5)); PA(24:0/20:4(6E,8Z,11Z,14Z)-OH(5S)); PA(24:0/20:4(6Z,8E,10E,14Z)-2OH(5S,12R)); PA(24:0/20:4(7E,9E,11Z,13E)-3OH(5S,6R,15S)); PA(24:0/20:4(8Z,11Z,14Z,17Z)); PA(24:0/20:4(8Z,11Z,14Z,17Z)-2OH(5S,6R)); PA(24:0/20:5(5Z,8Z,10E,14Z,17Z)-OH(12)); PA(24:0/20:5(5Z,8Z,11Z,14Z,16E)-OH(18)); PA(24:0/20:5(5Z,8Z,11Z,14Z,16E)-OH(18R)); PA(24:0/20:5(5Z,8Z,11Z,14Z,17Z)); PA(24:0/20:5(6E,8Z,11Z,14Z,17Z)-OH(5)); PA(24:0/20:5(7Z,9Z,11E,13E,17Z)-3OH(5,6,15)); PA(24:0/22:0); PA(24:0/22:1(13Z)); PA(24:0/22:2(13Z,16Z)); PA(24:0/22:4(7Z,10Z,13Z,16Z)); PA(24:0/22:5(4Z,7Z,10Z,13Z,16Z)); PA(24:0/22:5(4Z,7Z,10Z,13Z,19Z)-O(16,17)); PA(24:0/22:5(7Z,10Z,13Z,16Z,19Z)); PA(24:0/22:6(4Z,7Z,10Z,12E,16Z,19Z)-OH(14)); PA(24:0/22:6(4Z,7Z,10Z,13E,15E,19Z)-OH(17)); PA(24:0/22:6(4Z,7Z,10Z,13Z,16Z,19Z)); PA(24:0/22:6(4Z,7Z,11E,13Z,15E,19Z)-2OH(10S,17)); PA(24:0/22:6(4Z,8Z,10Z,13Z,16Z,19Z)-OH(7)); PA(24:0/22:6(5Z,7Z,10Z,13Z,16Z,19Z)-OH(4)); PA(24:0/22:6(5Z,8E,10Z,13Z,15E,19Z)-2OH(7S, 17S)); PA(24:0/24:0); PA(24:0/24:1(15Z)); PA(24:0/5-iso PGF2VI); PA(24:0/6 keto-PGF1alpha); PA(24:0/LTE4); PA(24:0/PGD1); PA(24:0/PGD2); PA(24:0/PGE1); PA(24:0/PGE2); PA(24:0/PGF1alpha); PA(24:0/PGF2alpha); PA(24:0/PGJ2); PA(24:0/TXB2); PA(24:1(15Z)/14:0); PA(24:1(15Z)/14:1(9Z)); PA(24:1(15Z)/15:0); PA(24:1(15Z)/16:0); PA(24:1(15Z)/16:1(9Z)); PA(24:1(15Z)/18:0); PA(24:1(15Z)/18:1(11Z)); PA(24:1(15Z)/18:1(12Z)-2OH(9,10)); PA(24:1(15Z)/18:1(12Z)-O(9S,10R)); PA(24:1(15Z)/18:1(9Z)); PA(24:1(15Z)/18:1(9Z)-O(12,13)); PA(24:1(15Z)/18:2(10E,12Z)+=O(9)); PA(24:1(15Z)/18:2(9Z,11E)+=O(13)); PA(24:1(15Z)/18:2(9Z,12Z)); PA(24:1(15Z)/18:3(10,12,15)-OH(9)); PA(24:1(15Z)/18:3(6Z,9Z,12Z)); PA(24:1(15Z)/18:3(9,11,15)-OH(13)); PA(24:1(15Z)/18:3(9Z,12Z,15Z)); PA(24:1(15Z)/18:4(6Z,9Z,12Z,15Z)); PA(24:1(15Z)/20:0); PA(24:1(15Z)/20:1(11Z)); PA(24:1(15Z)/20:2(11Z,14Z)); PA(24:1(15Z)/20:3(5Z,11Z,14Z)-O(8,9)); PA(24:1(15Z)/20:3(5Z,8Z,11Z)); PA(24:1(15Z)/20:3(5Z,8Z,11Z)-O(14R,15S)); PA(24:1(15Z)/20:3(5Z,8Z,14Z)-O(11S,12R)); PA(24:1(15Z)/20:3(6,8,11)-OH(5)); PA(24:1(15Z)/20:3(8Z,11Z,14Z)); PA(24:1(15Z)/20:3(8Z,11Z,14Z)-2OH(5,6)); PA(24:1(15Z)/20:3(8Z,11Z,14Z)-O(5,6)); PA(24:1(15Z)/20:4(5E,8Z,12Z,14Z)-OH(11R)); PA(24:1(15Z)/20:4(5Z,7E,11Z,14Z)-OH(9)); PA(24:1(15Z)/20:4(5Z,8Z,10E,14Z)-OH(12S)); PA(24:1(15Z)/20:4(5Z,8Z,11Z,13E)+=O(15)); PA(24:1(15Z)/20:4(5Z,8Z,11Z,13E)-OH(15S)); PA(24:1(15Z)/20:4(5Z,8Z,11Z,14Z)); PA(24:1(15Z)/20:4(5Z,8Z,11Z,14Z)-OH(16R)); PA(24:1(15Z)/20:4(5Z,8Z,11Z,14Z)-OH(17)); PA(24:1(15Z)/20:4(5Z,8Z,11Z,14Z)-OH(18R)); PA(24:1(15Z)/20:4(5Z,8Z,11Z,14Z)-OH(19S)); PA(24:1(15Z)/20:4(5Z,8Z,11Z,14Z)-OH(20)); PA(24:1(15Z)/20:4(6E,8Z,11Z,13E)-2OH(5S,15S)); PA(24:1(15Z)/20:4(6E,8Z,11Z,14Z)+=O(5)); PA(24:1(15Z)/20:4(6E,8Z,11Z,14Z)-OH(5S)); PA(24:1(15Z)/20:4(6Z,8E,10E,14Z)-2OH(5S,12R)); PA(24:1(15Z)/20:4(7E,9E,11Z,13E)-3OH(5S,6R,15S)); PA(24:1(15Z)/20:4(8Z,11Z,14Z,17Z)); PA(24:1(15Z)/20:4(8Z,11Z,14Z,17Z)-2OH(5S,6R)); PA(24:1(15Z)/20:5(5Z,8Z,10E,14Z,17Z)-OH(12)); PA(24:1(15Z)/20:5(5Z,8Z,11Z,14Z,16E)-OH(18)); PA(24:1(15Z)/20:5(5Z,8Z,11Z,14Z,16E)-OH(18R)); PA(24:1(15Z)/20:5(5Z,8Z,11Z,14Z,17Z)); PA(24:1(15Z)/20:5(6E,8Z,11Z,14Z,17Z)-OH(5)); PA(24:1(15Z)/20:5(7Z,9Z,11E,13E,17Z)-3OH(5,6,15)); PA(24:1(15Z)/22:0); PA(24:1(15Z)/22:1(13Z)); PA(24:1(15Z)/22:2(13Z,16Z)); PA(24:1(15Z)/22:4(7Z,10Z,13Z,16Z)); PA(24:1(15Z)/22:5(4Z,7Z,10Z,13Z,16Z)); PA(24:1(15Z)/22:5(4Z,7Z,10Z,13Z,19Z)-O(16,17)); PA(24:1(15Z)/22:5(7Z,10Z,13Z,16Z,19Z)); PA(24:1(15Z)/22:6(4Z,7Z,10Z,12E,16Z,19Z)-OH(14)); PA(24:1(15Z)/22:6(4Z,7Z,10Z,13E,15E,19Z)-OH(17)); PA(24:1(15Z)/22:6(4Z,7Z,10Z,13Z,16Z,19Z)); PA(24:1(15Z)/22:6(4Z,7Z,11E,13Z,15E,19Z)-2OH(10S,17)); PA(24:1(15Z)/22:6(4Z,8Z,10Z,13Z,16Z,19Z)-OH(7)); PA(24:1(15Z)/22:6(5Z,7Z,10Z,13Z,16Z,19Z)-OH(4)); PA(24:1(15Z)/22:6(5Z,8E,10Z,13Z,15E,19Z)-2OH(7S, 17S)); PA(24:1(15Z)/24:0); PA(24:1(15Z)/24:1(15Z)); PA(24:1(15Z)/5-iso PGF2VI); PA(24:1(15Z)/6 keto-PGF1alpha); PA(24:1(15Z)/LTE4); PA(24:1(15Z)/PGD1); PA(24:1(15Z)/PGD2); PA(24:1(15Z)/PGE1); PA(24:1(15Z)/PGE2); PA(24:1(15Z)/PGF1alpha); PA(24:1(15Z)/PGF2alpha); PA(24:1(15Z)/PGJ2); PA(24:1(15Z)/TXB2); PA(2:0/18:1(12Z)-2OH(9,10)); PA(2:0/18:1(12Z)-O(9S,10R)); PA(2:0/18:1(9Z)-O(12,13)); PA(2:0/18:2(10E,12Z)+=O(9)); PA(2:0/18:2(9Z,11E)+=O(13)); PA(2:0/18:3(10,12,15)-OH(9)); PA(2:0/18:3(9,11,15)-OH(13)); PA(2:0/20:3(5Z,11Z,14Z)-O(8,9)); PA(2:0/20:3(5Z,8Z,11Z)-O(14R,15S)); PA(2:0/20:3(5Z,8Z,14Z)-O(11S,12R)); PA(2:0/20:3(6,8,11)-OH(5)); PA(2:0/20:3(8Z,11Z,14Z)-2OH(5,6)); PA(2:0/20:3(8Z,11Z,14Z)-O(5,6)); PA(2:0/20:4(5E,8Z,12Z,14Z)-OH(11R)); PA(2:0/20:4(5Z,7E,11Z,14Z)-OH(9)); PA(2:0/20:4(5Z,8Z,10E,14Z)-OH(12S)); PA(2:0/20:4(5Z,8Z,11Z,13E)+=O(15)); PA(2:0/20:4(5Z,8Z,11Z,13E)-OH(15S)); PA(2:0/20:4(5Z,8Z,11Z,14Z)-OH(16R)); PA(2:0/20:4(5Z,8Z,11Z,14Z)-OH(17)); PA(2:0/20:4(5Z,8Z,11Z,14Z)-OH(18R)); PA(2:0/20:4(5Z,8Z,11Z,14Z)-OH(19S)); PA(2:0/20:4(5Z,8Z,11Z,14Z)-OH(20)); PA(2:0/20:4(6E,8Z,11Z,13E)-2OH(5S,15S)); PA(2:0/20:4(6E,8Z,11Z,14Z)+=O(5)); PA(2:0/20:4(6E,8Z,11Z,14Z)-OH(5S)); PA(2:0/20:4(6Z,8E,10E,14Z)-2OH(5S,12R)); PA(2:0/20:4(7E,9E,11Z,13E)-3OH(5S,6R,15S)); PA(2:0/20:5(5Z,8Z,10E,14Z,17Z)-OH(12)); PA(2:0/20:5(5Z,8Z,11Z,14Z,16E)-OH(18)); PA(2:0/20:5(5Z,8Z,11Z,14Z,16E)-OH(18R)); PA(2:0/20:5(6E,8Z,11Z,14Z,17Z)-OH(5)); PA(2:0/20:5(7Z,9Z,11E,13E,17Z)-3OH(5,6,15)); PA(2:0/22:5(4Z,7Z,10Z,13Z,19Z)-O(16,17)); PA(2:0/22:6(4Z,7Z,10Z,12E,16Z,19Z)-OH(14)); PA(2:0/22:6(4Z,7Z,10Z,13E,15E,19Z)-OH(17)); PA(2:0/22:6(4Z,7Z,11E,13Z,15E,19Z)-2OH(10S,17)); PA(2:0/22:6(4Z,8Z,10Z,13Z,16Z,19Z)-OH(7)); PA(2:0/22:6(5Z,7Z,10Z,13Z,16Z,19Z)-OH(4)); PA(2:0/22:6(5Z,8E,10Z,13Z,15E,19Z)-2OH(7S, 17S)); PA(2:0/5-iso PGF2VI); PA(2:0/6 keto-PGF1alpha); PA(2:0/LTE4); PA(2:0/PGD1); PA(2:0/PGD2); PA(2:0/PGE1); PA(2:0/PGE2); PA(2:0/PGF1alpha); PA(2:0/PGF2alpha); PA(2:0/PGJ2); PA(2:0/TXB2); PA(5-iso PGF2VI/10:0); PA(5-iso PGF2VI/12:0); PA(5-iso PGF2VI/13:0); PA(5-iso PGF2VI/14:0); PA(5-iso PGF2VI/14:1(9Z)); PA(5-iso PGF2VI/15:0); PA(5-iso PGF2VI/16:0); PA(5-iso PGF2VI/17:0)